Starch and sucrose metabolism - Helicobacter pylori SouthAfrica7
KEGG pathway hes00500
Organism: Helicobacter pylori SouthAfrica7 (Prokaryotes > Bacteria > Campylobacterota > Helicobacter)
Derived from the reference map by orthology, which does not show that the pathway is active here.
Class: Metabolism > Carbohydrate metabolism

Reactions:
  D-Glucose 1-phosphate => UDP-glucose. UTP + D-Glucose 1-phosphate <=> Diphosphate + UDP-glucose (R00289, EC 2.7.7.9). Catalysed by UTP--glucose-1-phosphate uridylyltransferase: HPSA_03055.
  D-Glucose 1-phosphate <=> D-Glucose 6-phosphate (R08639, EC 5.4.2.2). Catalysed by phosphomannomutase / phosphoglucomutase: HPSA_06270.
  D-Glucose => D-Glucose 6-phosphate. ATP + D-Glucose <=> ADP + D-Glucose 6-phosphate (R00299, EC 2.7.1.2). Catalysed by glucokinase: glk (HPSA_05360).
  D-Glucose 6-phosphate <=> D-Fructose 6-phosphate (R00771, EC 5.3.1.9). Catalysed by glucose-6-phosphate isomerase: pgi (HPSA_05690).

Compounds on the reference map, across all species:
UDP-glucose; D-Glucose; D-Fructose 6-phosphate; Sucrose; D-Glucose 6-phosphate; D-Fructose; D-Glucose 1-phosphate; Cellobiose; Maltose; Isomaltose; Starch; Dextran; GDP-glucose; ADP-glucose; CDP-glucose; beta-D-Glucose 1-phosphate; alpha,alpha'-Trehalose 6-phosphate; Amylose; Dextrin; Cellulose; beta-D-Glucoside; 1,3-beta-D-Glucan; Cyclomaltodextrin; alpha,alpha-Trehalose; alpha-D-Glucose 1,6-bisphosphate; Levanbiose; Cellodextrin; Maltodextrin; Sucrose 6'-phosphate; Maltose 6'-phosphate; (2,1-beta-D-Fructosyl)n; 6-Phospho-beta-D-glucosyl-(1,4)-D-glucose; 3-Ketosucrose; Levan; 1-alpha-D-[(1->4)-alpha-D-Glucosyl](n-1)-alpha-D-glucopyranoside; Sucrose 6-phosphate; alpha-Maltose 1-phosphate

Related pathways:
  Glycolysis / Gluconeogenesis; Mycolic acid biosynthesis; Amino sugar and nucleotide sugar metabolism
